Path2Models BMID000000140649: Naphthalene degradation
Organism: Desulfohalobium retbaense (strain DSM 5692)
2 reactions and 1 gene.
The model assigns no subsystems; reactions are grouped by the KEGG pathway of their KEGG reaction, so a group may be only a fragment of its pathway. Arrows are two-way because the pipeline did not curate directions.

1. 1-hydroxymethylnaphthalene:NAD+ oxidoreductase (MNXR16994_i), EC 1.1.1.1
   H(+) + NADH(2-) + 1-naphthaldehyde <=> (1-naphthyl)methanol + NAD(+)  (intracellular)
   Genes: Dret_0199

2. (2-naphthyl)methanol:NAD+ oxidoreductase (MNXR12173_i), EC 1.1.1.1, 1.1.1.90
   H(+) + NADH(2-) + 2-naphthaldehyde <=> (2-naphthyl)methanol + NAD(+)  (intracellular)
   Genes: Dret_0199